AGORA2 Campylobacter jejuni subsp jejuni NCTC 11168 BN148: Alanine and aspartate metabolism
Organism: Campylobacter jejuni subsp jejuni NCTC 11168 BN148
10 reactions and 13 genes.

1. Alanine Racemase, EC 5.1.1.1
   L-alanine <=> D-alanine  (cytosol)
   Genes: 1211776.3.881.peg
   Rhea 20252; KEGG R00401; MetaNetX MNXR95693

2. D-alanine--D-alanine ligase (EC 6.3.2.4)
   2 D-alanine + ATP => ADP + D-Alanyl-D-alanine + H+ + phosphate  (cytosol)
   MetaNetX MNXR614

3. N-Acetyl-L-Aspartate Amidohydrolase, EC 3.5.1.15
   N-acetyl-L-aspartate(2-) + H2O => Acetate + L-aspartate  (cytosol)
   Genes: BN148_RS00600
   MetaNetX MNXR101806

4. Argininosuccinate Synthase, EC 6.3.4.5
   L-aspartate + ATP + L-citrulline => AMP + N(omega)-(L-Arginino)succinate + H+ + Diphosphate  (cytosol)
   Genes: 1211776.3.651_23.peg
   Rhea 10935; KEGG R01954; MetaNetX MNXR95949

5. Argininosuccinate Lyase, EC 4.3.2.1
   N(omega)-(L-Arginino)succinate <=> L-arginine + Fumarate  (cytosol)
   Genes: 1211776.3.1363_25.peg or 1211776.3.23_25.peg or 1211776.3.907_26.peg
   Rhea 24023; KEGG R01086; MetaNetX MNXR95948

6. L Aspartate ammonia ligase ADP forming
   L-aspartate + ATP + Ammonium <=> ADP + L-asparagine + H+ + phosphate  (cytosol)
   Genes: WP_002858689.1
   MetaNetX MNXR93660

7. L-Asparagine:hydroxylamine gamma-aspartyltransferase
   L-asparagine + H+ + Hydroxylamine <=> L-Aspartylhydroxamate + Ammonium  (cytosol)
   Genes: WP_014906734.1

8. L-Asparagine Amidohydrolase / Cyanoamino Acid Metabolism / Nitrogen Metabolism Ec:3.5.1.1 Ec:3.5.1.38
   L-asparagine + H2O => L-aspartate + Ammonium  (cytosol)
   Genes: 1211776.3.29_15.peg
   MetaNetX MNXR81754

9. L-aspartase, EC 4.3.1.1
   L-aspartate => Fumarate + Ammonium  (cytosol)
   Genes: BN148_RS00440 or WP_002851742.1
   Rhea 16604; KEGG R00490; MetaNetX MNXR96099

10. Aspartate Transaminase, EC 2.6.1.1
   2-Oxoglutarate + L-aspartate <=> L-glutamate + Oxaloacetate  (cytosol)
   Genes: 1211776.3.145.peg or 1211776.3.743.peg
   Rhea 21827; KEGG R00355; MetaNetX MNXR96079